wProt1_new (hongzhonglu/digital_cell_course): Transport (part 22 of 30)
Organism: Saccharomyces cerevisiae S288C
4660 reactions and 561 genes.
The model file names no subsystems; reactions are grouped by the subsystem or pathway that their identifiers have in BiGG, VMH, KEGG or MetaCyc, so a group may be only a fragment of its pathway.

2912. 3-oxoacyl-ACP reductase (3-hydroxybutanoyl-ACP) (No1) (r_2145No1)
   H+ [mitochondrion] + NADPH [mitochondrion] + acetoacetyl-ACP [mitochondrion] + 2.36407e-06 prot_P35731 [cytosol] -> NADP(+) [mitochondrion] + 3-hydroxybutanoyl-ACP [mitochondrion]
   Genes: OAR1

2913. 3-hydroxyacyl-thioester dehydratase (trans-but-2-enoyl-ACP) (No1) (r_2148No1)
   3-hydroxybutanoyl-ACP [mitochondrion] + 2.95508e-10 prot_P38790 [cytosol] -> H2O [mitochondrion] + trans-but-2-enoyl-ACP [mitochondrion]
   Genes: HTD2

2914. enoyl-ACP reductase (butanoyl-ACP) (No1) (r_2151No1)
   H+ [mitochondrion] + NADPH [mitochondrion] + trans-but-2-enoyl-ACP [mitochondrion] + 0.00645995 prot_P38071 [cytosol] -> NADP(+) [mitochondrion] + butanoyl-ACP [mitochondrion]
   Genes: ETR1

2915. B-ketoacyl-ACP synthase (3-oxo-hexanoyl-ACP) (No1) (r_2143No1)
   carboxyacetyl-ACP [mitochondrion] + H+ [mitochondrion] + butanoyl-ACP [mitochondrion] + 5.04134e-07 prot_P32463 [cytosol] + 5.04134e-07 prot_P39525 [cytosol] -> carbon dioxide [mitochondrion] + ACP1 [mitochondrion] + 3-oxo-hexanoyl-ACP [mitochondrion]
   Genes: CEM1 and ACP1

2916. 3-oxoacyl-ACP reductase (3-hydroxyhexanoyl-ACP) (No1) (r_2146No1)
   H+ [mitochondrion] + NADPH [mitochondrion] + 3-oxo-hexanoyl-ACP [mitochondrion] + 2.36407e-06 prot_P35731 [cytosol] -> NADP(+) [mitochondrion] + 3-hydroxyhexanoyl-ACP [mitochondrion]
   Genes: OAR1

2917. 3-hydroxyacyl-thioester dehydratase (trans-hex-2-enoyl-ACP) (No1) (r_2149No1)
   3-hydroxyhexanoyl-ACP [mitochondrion] + 2.95508e-10 prot_P38790 [cytosol] -> H2O [mitochondrion] + trans-hex-2-enoyl-ACP [mitochondrion]
   Genes: HTD2

2918. enoyl-ACP reductase (hexanoyl-ACP) (No1) (r_2152No1)
   H+ [mitochondrion] + NADPH [mitochondrion] + trans-hex-2-enoyl-ACP [mitochondrion] + 0.00645995 prot_P38071 [cytosol] -> NADP(+) [mitochondrion] + hexanoyl-ACP [mitochondrion]
   Genes: ETR1

2919. B-ketoacyl-ACP synthase (3-oxo-octanoyl-ACP) (No1) (r_2144No1)
   carboxyacetyl-ACP [mitochondrion] + H+ [mitochondrion] + hexanoyl-ACP [mitochondrion] + 5.04134e-07 prot_P32463 [cytosol] + 5.04134e-07 prot_P39525 [cytosol] -> carbon dioxide [mitochondrion] + ACP1 [mitochondrion] + 3-oxo-octanoyl-ACP [mitochondrion]
   Genes: CEM1 and ACP1

2920. 3-oxoacyl-ACP reductase (3-hydroxyoctanoyl-ACP) (No1) (r_2147No1)
   H+ [mitochondrion] + NADPH [mitochondrion] + 3-oxo-octanoyl-ACP [mitochondrion] + 2.36407e-06 prot_P35731 [cytosol] -> NADP(+) [mitochondrion] + 3-hydroxyoctanoyl-ACP [mitochondrion]
   Genes: OAR1

2921. 3-hydroxyacyl-thioester dehydratase (trans-oct-2-enoyl-ACP) (No1) (r_2150No1)
   3-hydroxyoctanoyl-ACP [mitochondrion] + 2.95508e-10 prot_P38790 [cytosol] -> H2O [mitochondrion] + trans-oct-2-enoyl-ACP [mitochondrion]
   Genes: HTD2

2922. enoyl-ACP reductase (octanoyl-ACP) (No1) (r_2153No1)
   H+ [mitochondrion] + NADPH [mitochondrion] + trans-oct-2-enoyl-ACP [mitochondrion] + 0.00645995 prot_P38071 [cytosol] -> NADP(+) [mitochondrion] + octanoyl-ACP [mitochondrion]
   Genes: ETR1

2923. 3-hydroxyacyl-thioester dehydratase (trans-oct-2-enoyl-ACP) (reversible) (No1) (r_2150_REVNo1)
   H2O [mitochondrion] + trans-oct-2-enoyl-ACP [mitochondrion] + 2.95508e-10 prot_P38790 [cytosol] -> 3-hydroxyoctanoyl-ACP [mitochondrion]
   Genes: HTD2

2924. 3-hydroxyacyl-thioester dehydratase (trans-hex-2-enoyl-ACP) (reversible) (No1) (r_2149_REVNo1)
   H2O [mitochondrion] + trans-hex-2-enoyl-ACP [mitochondrion] + 2.95508e-10 prot_P38790 [cytosol] -> 3-hydroxyhexanoyl-ACP [mitochondrion]
   Genes: HTD2

2925. 3-hydroxyacyl-thioester dehydratase (trans-but-2-enoyl-ACP) (reversible) (No1) (r_2148_REVNo1)
   H2O [mitochondrion] + trans-but-2-enoyl-ACP [mitochondrion] + 2.95508e-10 prot_P38790 [cytosol] -> 3-hydroxybutanoyl-ACP [mitochondrion]
   Genes: HTD2

2926. malonyl-CoA-ACP transacylase (reversible) (No1) (r_0721_REVNo1)
   carboxyacetyl-ACP [mitochondrion] + coenzyme A [mitochondrion] + 0.000231481 prot_P32463 [cytosol] + 0.000231481 prot_Q12283 [cytosol] -> malonyl-CoA [mitochondrion] + ACP1 [mitochondrion]
   Genes: ACP1 and MCT1

2927. acyl-CoA oxidase (cis-hexadec-7-enoyl-CoA) (No1) (r_2246No1)
   oxygen [compartment p] + cis-hexadec-7-enoyl-CoA [compartment p] + 3.23373e-05 prot_P13711 [cytosol] -> hydrogen peroxide [compartment p] + trans-2,cis-7-hexadecadienoyl-CoA [compartment p]
   Genes: POX1

2928. 2-enoyl-CoA hydratase (3-hydroxy-cis-hexadec-7-enoyl-CoA) (No1) (r_2264No1)
   H2O [compartment p] + trans-2,cis-7-hexadecadienoyl-CoA [compartment p] + 7.15922e-07 prot_Q02207 [cytosol] -> (R)-3-hydroxy-cis-hexadec-7-enoyl-CoA [compartment p]
   Genes: FOX2

2929. 3-hydroxyacyl-CoA dehydrogenase (3-oxo-cis-hexadec-7-enoyl-CoA) (No1) (r_2281No1)
   NAD [compartment p] + (R)-3-hydroxy-cis-hexadec-7-enoyl-CoA [compartment p] + 7.15922e-07 prot_Q02207 [cytosol] -> H+ [compartment p] + NADH [compartment p] + 3-oxo-cis-hexadec-7-enoyl-CoA [compartment p]
   Genes: FOX2

2930. acetyl-CoA C-acyltransferase (cis-tetradec-5-enoyl-CoA) (No1) (r_2293No1)
   coenzyme A [compartment p] + 3-oxo-cis-hexadec-7-enoyl-CoA [compartment p] + 1.87688e-05 prot_P27796 [cytosol] -> acetyl-CoA [compartment p] + cis-tetradec-5-enoyl-CoA [compartment p]
   Genes: POT1

2931. acyl-CoA oxidase (cis-tetradec-5-enoyl-CoA) (No1) (r_2247No1)
   oxygen [compartment p] + cis-tetradec-5-enoyl-CoA [compartment p] + 3.23373e-05 prot_P13711 [cytosol] -> hydrogen peroxide [compartment p] + trans-2,cis-5-tetradecadienoyl-CoA [compartment p]
   Genes: POX1

2932. 2-enoyl-CoA hydratase (3-hydroxy-cis-tetradec-5-enoyl-CoA) (No1) (r_2265No1)
   H2O [compartment p] + trans-2,cis-5-tetradecadienoyl-CoA [compartment p] + 7.15922e-07 prot_Q02207 [cytosol] -> (R)-3-hydroxy-cis-tetradec-5-enoyl-CoA [compartment p]
   Genes: FOX2

2933. 3-hydroxyacyl-CoA dehydrogenase (3-oxo-cis-tetradec-5-enoyl-CoA) (No1) (r_2282No1)
   NAD [compartment p] + (R)-3-hydroxy-cis-tetradec-5-enoyl-CoA [compartment p] + 7.15922e-07 prot_Q02207 [cytosol] -> H+ [compartment p] + NADH [compartment p] + 3-oxo-cis-tetradec-5-enoyl-CoA [compartment p]
   Genes: FOX2

2934. acetyl-CoA C-acyltransferase (cis-dodec-3-enoyl-CoA) (No1) (r_2294No1)
   coenzyme A [compartment p] + 3-oxo-cis-tetradec-5-enoyl-CoA [compartment p] + 1.87688e-05 prot_P27796 [cytosol] -> acetyl-CoA [compartment p] + cis-dodec-3-enoyl-CoA [compartment p]
   Genes: POT1

2935. delta3,delta2-enoyl-CoA isomerase (cis-dodec-3-enoyl-CoA) (No1) (r_2298No1)
   cis-dodec-3-enoyl-CoA [compartment p] + 4.2735e-05 prot_Q05871 [cytosol] -> trans-dodec-2-enoyl-CoA [compartment p]
   Genes: ECI1

2936. delta3,delta2-enoyl-CoA isomerase (trans-2,cis-5-tetradecadienoyl-CoA) (No1) (r_2299No1)
   trans-2,cis-5-tetradecadienoyl-CoA [compartment p] + 4.2735e-05 prot_Q05871 [cytosol] -> trans-3,cis-5-tetradecadienoyl-CoA [compartment p]
   Genes: ECI1

2937. delta(3,5)-delta(2,4)-dienoyl-CoA isomerase (trans-3,cis-5-tetradecadienoyl-CoA) (No1) (r_2302No1)
   trans-3,cis-5-tetradecadienoyl-CoA [compartment p] + 4.2735e-05 prot_Q08558 [cytosol] -> trans-2,trans-4-tetradecadienoyl-CoA [compartment p]
   Genes: DCI1

2938. 2,4-dienoyl-CoA reductase (trans-2,trans-4-tetradecadienoyl-CoA) (No1) (r_2304No1)
   H+ [compartment p] + NADPH [compartment p] + trans-2,trans-4-tetradecadienoyl-CoA [compartment p] + 2.92398e-05 prot_P32573 [cytosol] -> NADP(+) [compartment p] + trans-tetradec-3-enoyl-CoA [compartment p]
   Genes: SPS19

2939. delta3,delta2-enoyl-CoA isomerase (trans-tetradec-3-enoyl-CoA) (No1) (r_2300No1)
   trans-tetradec-3-enoyl-CoA [compartment p] + 4.2735e-05 prot_Q05871 [cytosol] -> trans-tetradec-2-enoyl-CoA [compartment p]
   Genes: ECI1

2940. PE phospholipase A2 (1-16:0, 2-16:1), lipid particle (No1) (r_3324No1)
   H2O [lp] + phosphatidylethanolamine (1-16:0, 2-16:1) [lp] + 2.25836e-05 prot_P36165 [cytosol] -> H+ [lp] + palmitoleate [lp] + 1-acylglycerophosphoethanolamine (16:0) [lp]
   Genes: TGL4

2941. PA phosphatase (1-16:0, 2-16:1), vacuolar membrane (No1) (r_2352No1)
   phosphatidate (1-16:0, 2-16:1) [vm] + H2O [vm] + 2.87346e-06 prot_Q05521 [cytosol] -> phosphate [vm] + diglyceride (1-16:0, 2-16:1) [vm]
   Genes: DPP1

2942. PA phosphatase (1-16:0, 2-16:1), Golgi membrane (No1) (r_2360No1)
   phosphatidate (1-16:0, 2-16:1) [gm] + H2O [gm] + 2.87346e-06 prot_Q04396 [cytosol] -> phosphate [gm] + diglyceride (1-16:0, 2-16:1) [gm]
   Genes: LPP1

2943. DAG lipase (1-16:0, 2-16:1), lipid particle (No1) (r_3296No1)
   diglyceride (1-16:0, 2-16:1) [lp] + H2O [lp] + 2.25836e-05 prot_P40308 [cytosol] -> H+ [lp] + palmitoleate [lp] + 1-monoglyceride (16:0) [lp]
   Genes: TGL3

2944. 1-phosphatidyl-1D-myo-inositol 4,5-bisphosphate (1-16:0, 2-16:1) transport, cell envelope-ER membrane (r_3919)
   1-phosphatidyl-1D-myo-inositol 4,5-bisphosphate (1-16:0, 2-16:1) [ce] -> 1-phosphatidyl-1D-myo-inositol 4,5-bisphosphate (1-16:0, 2-16:1) [erm]

2945. 1-phosphatidyl-1D-myo-inositol 4,5-bisphosphate (1-16:0, 2-16:1) transport, cell envelope-ER membrane (reversible) (r_3919_REV)
   1-phosphatidyl-1D-myo-inositol 4,5-bisphosphate (1-16:0, 2-16:1) [erm] -> 1-phosphatidyl-1D-myo-inositol 4,5-bisphosphate (1-16:0, 2-16:1) [ce]

2946. PI 4,5-P2 phosphatase (1-16:0, 2-16:1), ER membrane (No1) (r_3208No1)
   H2O [erm] + 1-phosphatidyl-1D-myo-inositol 4,5-bisphosphate (1-16:0, 2-16:1) [erm] + 2.52525e-05 prot_Q08227 [cytosol] -> phosphate [erm] + 1-phosphatidyl-1D-myo-inositol 4-phosphate (1-16:0, 2-16:1) [erm]
   Genes: INP54

2947. 1-phosphatidyl-1D-myo-inositol 4-phosphate (1-16:0, 2-16:1) transport, cell envelope-ER membrane (reversible) (r_3911_REV)
   1-phosphatidyl-1D-myo-inositol 4-phosphate (1-16:0, 2-16:1) [erm] -> 1-phosphatidyl-1D-myo-inositol 4-phosphate (1-16:0, 2-16:1) [ce]

2948. 1-phosphatidyl-1D-myo-inositol 4-phosphate (1-16:0, 2-16:1) transport, cell envelope-cytoplasm (r_3624)
   1-phosphatidyl-1D-myo-inositol 4-phosphate (1-16:0, 2-16:1) [ce] -> 1-phosphatidyl-1D-myo-inositol 4-phosphate (1-16:0, 2-16:1) [cytosol]

2949. 1-phosphatidyl-1D-myo-inositol 4-phosphate (1-16:0, 2-16:1) transport, cell envelope-cytoplasm (reversible) (r_3624_REV)
   1-phosphatidyl-1D-myo-inositol 4-phosphate (1-16:0, 2-16:1) [cytosol] -> 1-phosphatidyl-1D-myo-inositol 4-phosphate (1-16:0, 2-16:1) [ce]

2950. 1-phosphatidyl-1D-myo-inositol 4-phosphate (1-16:0, 2-16:1) transport, cell envelope-ER membrane (r_3911)
   1-phosphatidyl-1D-myo-inositol 4-phosphate (1-16:0, 2-16:1) [ce] -> 1-phosphatidyl-1D-myo-inositol 4-phosphate (1-16:0, 2-16:1) [erm]

2951. PI 4-P phosphatase (1-16:0, 2-16:1), ER membrane (No1) (r_3160No1)
   H2O [erm] + 1-phosphatidyl-1D-myo-inositol 4-phosphate (1-16:0, 2-16:1) [erm] + 3.33467e-07 prot_P32368 [cytosol] -> phosphate [erm] + 1-phosphatidyl-1D-myo-inositol (1-16:0, 2-16:1) [erm]
   Genes: SAC1

2952. PI 4-P 5-kinase (1-16:0, 2-16:1), cell envelope (No1) (r_2868No1)
   ATP [ce] + 1-phosphatidyl-1D-myo-inositol 4-phosphate (1-16:0, 2-16:1) [ce] + 0.000155253 prot_P38994 [cytosol] -> H+ [ce] + ADP [ce] + 1-phosphatidyl-1D-myo-inositol 4,5-bisphosphate (1-16:0, 2-16:1) [ce]
   Genes: MSS4

2953. PI phospholipase B (1-16:0, 2-16:1), cell envelope (No1) (r_3070No1)
   1-phosphatidyl-1D-myo-inositol (1-16:0, 2-16:1) [ce] + H2O [ce] + 2.61684e-07 prot_Q08108 [cytosol] -> H+ [ce] + palmitoleate [ce] + 1-acylglycerophosphoinositol (16:0) [ce]
   Genes: PLB3

2954. phosphatidylinositol 4-kinase (1-16:0, 2-16:1), vacuolar membrane (No1) (r_2828No1)
   1-phosphatidyl-1D-myo-inositol (1-16:0, 2-16:1) [vm] + ATP [vm] + 0.000100281 prot_P42951 [cytosol] -> H+ [vm] + ADP [vm] + 1-phosphatidyl-1D-myo-inositol 4-phosphate (1-16:0, 2-16:1) [vm]
   Genes: LSB6

2955. phosphatidylinositol 3-kinase (1-16:0, 2-16:1), vacuolar membrane (No1) (r_2852No1)
   1-phosphatidyl-1D-myo-inositol (1-16:0, 2-16:1) [vm] + ATP [vm] + 1.73611 prot_P22219 [cytosol] + 1.73611 prot_P22543 [cytosol] -> H+ [vm] + ADP [vm] + 1-phosphatidyl-1D-myo-inositol 3-phosphate (1-16:0, 2-16:1) [vm]
   Genes: VPS15 and VPS34

2956. 1-phosphatidyl-1D-myo-inositol 3-phosphate (1-16:0, 2-16:1) transport, vacuolar membrane-ER membrane (r_3861)
   1-phosphatidyl-1D-myo-inositol 3-phosphate (1-16:0, 2-16:1) [vm] -> 1-phosphatidyl-1D-myo-inositol 3-phosphate (1-16:0, 2-16:1) [erm]

2957. 1-phosphatidyl-1D-myo-inositol 3-phosphate (1-16:0, 2-16:1) transport, vacuolar membrane-ER membrane (reversible) (r_3861_REV)
   1-phosphatidyl-1D-myo-inositol 3-phosphate (1-16:0, 2-16:1) [erm] -> 1-phosphatidyl-1D-myo-inositol 3-phosphate (1-16:0, 2-16:1) [vm]

2958. 1-phosphatidyl-1D-myo-inositol 3-phosphate (1-16:0, 2-16:1) transport, vacuolar membrane-Golgi membrane (r_3941)
   1-phosphatidyl-1D-myo-inositol 3-phosphate (1-16:0, 2-16:1) [vm] -> 1-phosphatidyl-1D-myo-inositol 3-phosphate (1-16:0, 2-16:1) [gm]

2959. 1-phosphatidyl-1D-myo-inositol 3-phosphate (1-16:0, 2-16:1) transport, vacuolar membrane-Golgi membrane (reversible) (r_3941_REV)
   1-phosphatidyl-1D-myo-inositol 3-phosphate (1-16:0, 2-16:1) [gm] -> 1-phosphatidyl-1D-myo-inositol 3-phosphate (1-16:0, 2-16:1) [vm]

2960. PI 3-P 5-kinase (1-16:0, 2-16:1), vacuolar membrane (No1) (r_2876No1)
   ATP [vm] + 1-phosphatidyl-1D-myo-inositol 3-phosphate (1-16:0, 2-16:1) [vm] + 4.9781e-06 prot_P34756 [cytosol] -> H+ [vm] + ADP [vm] + 1-phosphatidyl-1D-myo-inositol 3,5-bisphosphate (1-16:0, 2-16:1) [vm]
   Genes: FAB1

2961. 1-phosphatidyl-1D-myo-inositol 3,5-bisphosphate (1-16:0, 2-16:1) transport, vacuolar membrane-cytoplasm (r_3654)
   1-phosphatidyl-1D-myo-inositol 3,5-bisphosphate (1-16:0, 2-16:1) [vm] -> 1-phosphatidyl-1D-myo-inositol 3,5-bisphosphate (1-16:0, 2-16:1) [cytosol]

2962. 1-phosphatidyl-1D-myo-inositol 3,5-bisphosphate (1-16:0, 2-16:1) transport, vacuolar membrane-cytoplasm (reversible) (r_3654_REV)
   1-phosphatidyl-1D-myo-inositol 3,5-bisphosphate (1-16:0, 2-16:1) [cytosol] -> 1-phosphatidyl-1D-myo-inositol 3,5-bisphosphate (1-16:0, 2-16:1) [vm]

2963. 1-phosphatidyl-1D-myo-inositol 3,5-bisphosphate (1-16:0, 2-16:1) transport, vacuolar membrane-cell envelope (r_3949)
   1-phosphatidyl-1D-myo-inositol 3,5-bisphosphate (1-16:0, 2-16:1) [vm] -> 1-phosphatidyl-1D-myo-inositol 3,5-bisphosphate (1-16:0, 2-16:1) [ce]

2964. 1-phosphatidyl-1D-myo-inositol 3,5-bisphosphate (1-16:0, 2-16:1) transport, vacuolar membrane-cell envelope (reversible) (r_3949_REV)
   1-phosphatidyl-1D-myo-inositol 3,5-bisphosphate (1-16:0, 2-16:1) [ce] -> 1-phosphatidyl-1D-myo-inositol 3,5-bisphosphate (1-16:0, 2-16:1) [vm]

2965. PI 3,5-P2 phosphatase (1-16:0, 2-16:1), vacuolar membrane (No1) (r_3216No1)
   H2O [vm] + 1-phosphatidyl-1D-myo-inositol 3,5-bisphosphate (1-16:0, 2-16:1) [vm] + 3.33467e-07 prot_Q06708 [cytosol] + 3.33467e-07 prot_P42837 [cytosol] -> phosphate [vm] + 1-phosphatidyl-1D-myo-inositol 3-phosphate (1-16:0, 2-16:1) [vm]
   Genes: VAC14 and FIG4

2966. PI 3-P phosphatase (1-16:0, 2-16:1), Golgi membrane (No1) (r_3136No1)
   H2O [gm] + 1-phosphatidyl-1D-myo-inositol 3-phosphate (1-16:0, 2-16:1) [gm] + 3.33467e-07 prot_P32368 [cytosol] -> phosphate [gm] + 1-phosphatidyl-1D-myo-inositol (1-16:0, 2-16:1) [gm]
   Genes: SAC1

2967. phosphatidylinositol 4-kinase (1-16:0, 2-16:1), Golgi membrane (No1) (r_2836No1)
   1-phosphatidyl-1D-myo-inositol (1-16:0, 2-16:1) [gm] + ATP [gm] + 0.000100281 prot_Q06389 [cytosol] + 0.000100281 prot_P39104 [cytosol] -> H+ [gm] + ADP [gm] + 1-phosphatidyl-1D-myo-inositol 4-phosphate (1-16:0, 2-16:1) [gm]
   Genes: FRQ1 and PIK1

2968. PI 4-P phosphatase (1-16:0, 2-16:1), Golgi membrane (No1) (r_3168No1)
   H2O [gm] + 1-phosphatidyl-1D-myo-inositol 4-phosphate (1-16:0, 2-16:1) [gm] + 3.33467e-07 prot_P32368 [cytosol] -> phosphate [gm] + 1-phosphatidyl-1D-myo-inositol (1-16:0, 2-16:1) [gm]
   Genes: SAC1

2969. inositolphosphotransferase (PI (1-16:0, 2-16:1) MIPC-A (C24)) (No1) (r_3348No1)
   mannosylinositol phosphorylceramide A (C24) [Golgi apparatus] + 1-phosphatidyl-1D-myo-inositol (1-16:0, 2-16:1) [gm] + 2.81436e-07 prot_P38954 [cytosol] -> inositol phosphomannosylinositol phosphoceramide A (C24) [Golgi apparatus] + diglyceride (1-16:0, 2-16:1) [gm]
   Genes: IPT1

2970. inositolphosphotransferase (PI (1-16:0, 2-16:1) MIPC-A (C26)) (No1) (r_3356No1)
   mannosylinositol phosphorylceramide A (C26) [Golgi apparatus] + 1-phosphatidyl-1D-myo-inositol (1-16:0, 2-16:1) [gm] + 2.81436e-07 prot_P38954 [cytosol] -> inositol phosphomannosylinositol phosphoceramide A (C26) [Golgi apparatus] + diglyceride (1-16:0, 2-16:1) [gm]
   Genes: IPT1

2971. inositolphosphotransferase (PI (1-16:0, 2-16:1) MIPC-B' (C24)) (No1) (r_3364No1)
   mannosylinositol phosphorylceramide B' (C24) [Golgi apparatus] + 1-phosphatidyl-1D-myo-inositol (1-16:0, 2-16:1) [gm] + 2.81436e-07 prot_P38954 [cytosol] -> inositol phosphomannosylinositol phosphoceramide B' (C24) [Golgi apparatus] + diglyceride (1-16:0, 2-16:1) [gm]
   Genes: IPT1

2972. inositolphosphotransferase (PI (1-16:0, 2-16:1) MIPC-B' (C26)) (No1) (r_3372No1)
   mannosylinositol phosphorylceramide B' (C26) [Golgi apparatus] + 1-phosphatidyl-1D-myo-inositol (1-16:0, 2-16:1) [gm] + 2.81436e-07 prot_P38954 [cytosol] -> inositol phosphomannosylinositol phosphoceramide B' (C26) [Golgi apparatus] + diglyceride (1-16:0, 2-16:1) [gm]
   Genes: IPT1

2973. inositolphosphotransferase (PI (1-16:0, 2-16:1) MIPC-B (C24)) (No1) (r_3380No1)
   mannosylinositol phosphorylceramide B (C24) [Golgi apparatus] + 1-phosphatidyl-1D-myo-inositol (1-16:0, 2-16:1) [gm] + 2.81436e-07 prot_P38954 [cytosol] -> inositol phosphomannosylinositol phosphoceramide B (C24) [Golgi apparatus] + diglyceride (1-16:0, 2-16:1) [gm]
   Genes: IPT1

2974. inositolphosphotransferase (PI (1-16:0, 2-16:1) MIPC-B (C26)) (No1) (r_3388No1)
   mannosylinositol phosphorylceramide B (C26) [Golgi apparatus] + 1-phosphatidyl-1D-myo-inositol (1-16:0, 2-16:1) [gm] + 2.81436e-07 prot_P38954 [cytosol] -> inositol phosphomannosylinositol phosphoceramide B (C26) [Golgi apparatus] + diglyceride (1-16:0, 2-16:1) [gm]
   Genes: IPT1

2975. inositolphosphotransferase (PI (1-16:0, 2-16:1) MIPC-C (C24)) (No1) (r_3396No1)
   mannosylinositol phosphorylceramide C (C24) [Golgi apparatus] + 1-phosphatidyl-1D-myo-inositol (1-16:0, 2-16:1) [gm] + 2.81436e-07 prot_P38954 [cytosol] -> inositol phosphomannosylinositol phosphoceramide C (C24) [Golgi apparatus] + diglyceride (1-16:0, 2-16:1) [gm]
   Genes: IPT1

2976. inositolphosphotransferase (PI (1-16:0, 2-16:1) MIPC-C (C26)) (No1) (r_3404No1)
   mannosylinositol phosphorylceramide C (C26) [Golgi apparatus] + 1-phosphatidyl-1D-myo-inositol (1-16:0, 2-16:1) [gm] + 2.81436e-07 prot_P38954 [cytosol] -> inositol phosphomannosylinositol phosphoceramide C (C26) [Golgi apparatus] + diglyceride (1-16:0, 2-16:1) [gm]
   Genes: IPT1

2977. inositolphosphotransferase (PI (1-16:0, 2-16:1) MIPC-D (C24)) (No1) (r_3412No1)
   mannosylinositol phosphorylceramide D (C24) [Golgi apparatus] + 1-phosphatidyl-1D-myo-inositol (1-16:0, 2-16:1) [gm] + 2.81436e-07 prot_P38954 [cytosol] -> inositol phosphomannosylinositol phosphoceramide D (C24) [Golgi apparatus] + diglyceride (1-16:0, 2-16:1) [gm]
   Genes: IPT1

2978. inositolphosphotransferase (PI (1-16:0, 2-16:1) MIPC-D (C26)) (No1) (r_3420No1)
   mannosylinositol phosphorylceramide D (C26) [Golgi apparatus] + 1-phosphatidyl-1D-myo-inositol (1-16:0, 2-16:1) [gm] + 2.81436e-07 prot_P38954 [cytosol] -> inositol phosphomannosylinositol phosphoceramide D (C26) [Golgi apparatus] + diglyceride (1-16:0, 2-16:1) [gm]
   Genes: IPT1

2979. PI 3-P phosphatase (1-16:0, 2-16:1), ER membrane (No1) (r_3128No1)
   H2O [erm] + 1-phosphatidyl-1D-myo-inositol 3-phosphate (1-16:0, 2-16:1) [erm] + 3.33467e-07 prot_P32368 [cytosol] -> phosphate [erm] + 1-phosphatidyl-1D-myo-inositol (1-16:0, 2-16:1) [erm]
   Genes: SAC1

2980. isoamyl acetate transport (r_1180)
   isoamyl acetate [cytosol] -> isoamyl acetate [extracellular space]

2981. isobutyl acetate transport (r_1181)
   isobutyl acetate [cytosol] -> isobutyl acetate [extracellular space]

2982. L-aspartate transport (r_1189)
   H+ [vacuole] + L-aspartate [vacuole] -> H+ [cytosol] + L-aspartate [cytosol]
   Genes: AVT6

2983. L-cystine transport (r_1193)
   H+ [vacuole] + L-cystine [vacuole] -> H+ [cytosol] + L-cystine [cytosol]
   Genes: ERS1

2984. L-glutamate transport (r_1195)
   H+ [vacuole] + L-glutamate [vacuole] -> H+ [cytosol] + L-glutamate [cytosol]
   Genes: AVT6

2985. L-lactate transport (r_1207)
   (S)-lactate [extracellular space] + H+ [extracellular space] -> (S)-lactate [cytosol] + H+ [cytosol]
   Genes: JEN1

2986. L-lactate transport (r_1206)
   (S)-lactate [cytosol] -> (S)-lactate [mitochondrion]
   Genes: JEN1

2987. L-lactate transport (reversible) (r_1206_REV)
   (S)-lactate [mitochondrion] -> (S)-lactate [cytosol]
   Genes: JEN1

2988. maltose transport (r_1227)
   H+ [extracellular space] + maltose [extracellular space] -> H+ [cytosol] + maltose [cytosol]
   Genes: MAL31 or MPH2 or MAL11 or MPH3

2989. N,N'-diformyldityrosine transport (r_1228)
   N,N'-diformyldityrosine [cytosol] -> N,N'-diformyldityrosine [extracellular space]
   Genes: DTR1

2990. NAD transport (r_1229)
   NAD [cytosol] -> NAD [mitochondrion]
   Genes: YEA6 or YIA6

2991. NAD transport (r_1230)
   dAMP [mitochondrion] + NAD [cytosol] -> dAMP [cytosol] + NAD [mitochondrion]
   Genes: YIA6

2992. NAD transport (r_1231)
   AMP [mitochondrion] + NAD [cytosol] -> AMP [cytosol] + NAD [mitochondrion]
   Genes: YIA6

2993. NAD transport (r_1232)
   dGMP [mitochondrion] + NAD [cytosol] -> dGMP [cytosol] + NAD [mitochondrion]
   Genes: YIA6

2994. phenethyl acetate transport (r_1243)
   phenethyl acetate [cytosol] -> phenethyl acetate [extracellular space]

2995. phosphate transport (r_1244)
   H+ [extracellular space] + phosphate [extracellular space] -> H+ [cytosol] + phosphate [cytosol]
   Genes: PHO89 or PHO87 or PHO90 or PHO84 or PHO91

2996. phosphate transport (r_1245)
   H+ [cytosol] + phosphate [cytosol] -> H+ [mitochondrion] + phosphate [mitochondrion]
   Genes: PIC2 or MIR1

2997. S-adenosyl-L-methionine transport (r_1255)
   H+ [extracellular space] + S-adenosyl-L-methionine [extracellular space] -> H+ [cytosol] + S-adenosyl-L-methionine [cytosol]
   Genes: SAM3

2998. S-methylmethionine permease (r_1257)
   H+ [extracellular space] + S-methyl-L-methionine [extracellular space] -> H+ [cytosol] + S-methyl-L-methionine [cytosol]
   Genes: MMP1

2999. sodium proton antiporter (r_1258)
   H+ [extracellular space] + sodium [cytosol] -> H+ [cytosol] + sodium [extracellular space]
   Genes: NHX1 or NHA1

3000. sulfate uniport (r_1266)
   sulphate [extracellular space] -> sulphate [cytosol]
   Genes: SUL1 or SUL2

3001. Putative sulfate transporter YPR003C (r_4329)
   sulphate [cytosol] -> sulphate [er]
   Genes: YPR003C

3002. Putative sulfate transporter YPR003C (reversible) (r_4329_REV)
   sulphate [er] -> sulphate [cytosol]
   Genes: YPR003C

3003. sulfite transport (r_1267)
   sulphite [cytosol] -> sulphite [extracellular space]
   Genes: SSU1

3004. thiamine diphosphate transport (r_1269)
   TDP [cytosol] -> TDP [mitochondrion]
   Genes: TPC1

3005. UDPgalactose transport (r_1271)
   UDP-D-galactose [cytosol] -> UDP-D-galactose [Golgi apparatus]
   Genes: HUT1

3006. uracil transport (r_1272)
   H+ [extracellular space] + uracil [extracellular space] -> H+ [cytosol] + uracil [cytosol]
   Genes: FUR4

3007. uridine transport (r_1274)
   H+ [extracellular space] + uridine [extracellular space] -> H+ [cytosol] + uridine [cytosol]
   Genes: FUI1

3008. UTP/UMP antiport (r_1276)
   2 H+ [cytosol] + UMP [mitochondrion] + UTP [cytosol] -> 2 H+ [mitochondrion] + UMP [cytosol] + UTP [mitochondrion]
   Genes: RIM2

3009. UMP transport (r_2089)
   UMP [cytosol] -> UMP [nucleus]

3010. UMP transport (reversible) (r_2089_REV)
   UMP [nucleus] -> UMP [cytosol]

3011. UMP transport (reversible) (r_4454_REV)
   UMP [cytosol] -> UMP [extracellular space]

3012. UMP transport (r_4454)
   UMP [extracellular space] -> UMP [cytosol]

3013. UMP kinase (No1) (r_1073No1)
   ATP [nucleus] + UMP [nucleus] + 1.28008e-06 prot_P15700 [cytosol] -> ADP [nucleus] + UDP [nucleus]
   Genes: URA6

3014. water diffusion (r_1277)
   H2O [extracellular space] -> H2O [cytosol]
   Genes: AQY2 or AQY1

3015. ADP transport (r_1644)
   ADP [cytosol] -> ADP [nucleus]

3016. ADP transport (r_1645)
   ADP [cytosol] -> ADP [er]

3017. AMP transport (r_1656)
   AMP [nucleus] -> AMP [cytosol]

3018. ATP diffusion (r_1660)
   ATP [cytosol] -> ATP [nucleus]

3019. ATP transport (r_1661)
   ATP [cytosol] -> ATP [er]

3020. CO2 transport (r_1691)
   carbon dioxide [cytosol] -> carbon dioxide [er]

3021. CO2 transport (r_1694)
   carbon dioxide [nucleus] -> carbon dioxide [cytosol]

3022. CO2 transport (r_1695)
   carbon dioxide [cytosol] -> carbon dioxide [compartment p]

3023. CO2 transport (r_1696)
   carbon dioxide [cytosol] -> carbon dioxide [mitochondrion]

3024. CO2 transport (r_1697)
   carbon dioxide [cytosol] -> carbon dioxide [extracellular space]

3025. coenzyme A transport (r_1698)
   coenzyme A [cytosol] -> coenzyme A [er]

3026. coenzyme A transport (r_1699)
   coenzyme A [cytosol] -> coenzyme A [nucleus]

3027. coenzyme A transport (r_1700)
   coenzyme A [compartment p] -> coenzyme A [cytosol]

3028. deoxyadenosine transport (r_1728)
   2'-deoxyadenosine [extracellular space] -> 2'-deoxyadenosine [cytosol]

3029. deoxycytidine transport (r_1731)
   deoxycytidine [extracellular space] -> deoxycytidine [cytosol]

3030. deoxyguanosine transport (r_1732)
   2'-deoxyguanosine [extracellular space] -> 2'-deoxyguanosine [cytosol]

3031. deoxyinosine transport (r_1733)
   2'-deoxyinosine [extracellular space] -> 2'-deoxyinosine [cytosol]

3032. deoxyuridine transport (r_1735)
   2'-deoxyuridine [extracellular space] -> 2'-deoxyuridine [cytosol]

3033. diphosphate transport (r_1747)
   diphosphate [cytosol] -> diphosphate [compartment p]

3034. GDP transport (r_1801)
   GDP [Golgi apparatus] -> GDP [cytosol]

3035. GDP transport (r_1802)
   GDP [cytosol] -> GDP [nucleus]

3036. guanosine transport (r_1823)
   guanosine [extracellular space] -> guanosine [cytosol]

3037. guanosine transport (r_1822)
   guanosine [cytosol] -> guanosine [mitochondrion]

3038. guanosine phosphorylase (No1) (r_0950No1)
   guanosine [mitochondrion] + phosphate [mitochondrion] + 4.7081e-06 prot_Q05788 [cytosol] -> alpha-D-ribose 1-phosphate(2-) [mitochondrion] + guanine [mitochondrion]
   Genes: PNP1

3039. guanosine phosphorylase (reversible) (No1) (r_0950_REVNo1)
   alpha-D-ribose 1-phosphate(2-) [mitochondrion] + guanine [mitochondrion] + 1.75809e-06 prot_Q05788 [cytosol] -> guanosine [mitochondrion] + phosphate [mitochondrion]
   Genes: PNP1

3040. guanine transport (reversible) (r_1819_REV)
   guanine [mitochondrion] -> guanine [cytosol]

3041. guanine transport (r_1819)
   guanine [cytosol] -> guanine [mitochondrion]

3042. guanine transport (reversible) (r_1176_REV)
   guanine [cytosol] + H+ [cytosol] -> guanine [extracellular space] + H+ [extracellular space]
   Genes: FCY2 or FCY21 or FCY22 or TPN1

3043. guanine transport (r_1176)
   guanine [extracellular space] + H+ [extracellular space] -> guanine [cytosol] + H+ [cytosol]
   Genes: FCY2 or FCY21 or FCY22 or TPN1

3044. H+ diffusion (r_1824)
   H+ [extracellular space] -> H+ [cytosol]

3045. H+ diffusion (r_1825)
   H+ [cytosol] -> H+ [er]

3046. H+ diffusion (r_1826)
   H+ [cytosol] -> H+ [Golgi apparatus]

3047. H+ diffusion (r_1827)
   H+ [cytosol] -> H+ [lp]

3048. H+ diffusion (r_1829)
   H+ [cytosol] -> H+ [nucleus]

3049. H+ diffusion (r_1830)
   H+ [cytosol] -> H+ [compartment p]

3050. H+ diffusion (r_1831)
   H+ [cytosol] -> H+ [vacuole]

3051. hydrogen peroxide transport (r_1839)
   hydrogen peroxide [cytosol] -> hydrogen peroxide [nucleus]

3052. inosine transport (r_1848)
   inosine [extracellular space] -> inosine [cytosol]

3053. NADPH transport (r_1964)
   NADPH [cytosol] -> NADPH [er]

3054. NH3 transport (r_1965)
   ammonium [cytosol] -> ammonium [mitochondrion]

3055. NMN transport (r_1972)
   NMN [extracellular space] -> NMN [cytosol]

3056. NMN transport (r_1970)
   NMN [cytosol] -> NMN [nucleus]

3057. NMN transport (reversible) (r_1970_REV)
   NMN [nucleus] -> NMN [cytosol]

3058. NMN transport (r_1971)
   NMN [cytosol] -> NMN [compartment p]

3059. NMN transport (reversible) (r_1971_REV)
   NMN [compartment p] -> NMN [cytosol]

3060. O2 transport (r_1977)
   oxygen [cytosol] -> oxygen [er]

3061. O2 transport (r_1978)
   oxygen [cytosol] -> oxygen [mitochondrion]

3062. O2 transport (r_1979)
   oxygen [extracellular space] -> oxygen [cytosol]

3063. O2 transport (r_1980)
   oxygen [cytosol] -> oxygen [compartment p]

3064. oxidized glutathione uniport (r_1990)
   glutathione disulfide [extracellular space] -> glutathione disulfide [cytosol]

3065. phosphate transport (r_2008)
   phosphate [cytosol] -> phosphate [vacuole]

3066. pyrophosphate transport (r_2032)
   diphosphate [cytosol] -> diphosphate [mitochondrion]

3067. ribose transporter (r_2041)
   D-ribose [extracellular space] -> D-ribose [cytosol]

3068. water diffusion (r_2094)
   H2O [cytosol] -> H2O [er]

3069. water diffusion (r_2095)
   H2O [cytosol] -> H2O [Golgi apparatus]

3070. water diffusion (r_2096)
   H2O [cytosol] -> H2O [mitochondrion]

3071. water diffusion (r_2097)
   H2O [cytosol] -> H2O [nucleus]

3072. water diffusion (r_2098)
   H2O [cytosol] -> H2O [compartment p]

3073. water diffusion (r_2099)
   H2O [cytosol] -> H2O [vacuole]

3074. xanthosine transport (r_2103)
   xanthosine [extracellular space] -> xanthosine [cytosol]

3075. coenzyme A: cytoplasm to LP (r_2125)
   coenzyme A [cytosol] -> coenzyme A [lp]

3076. proton leak (r_2129)
   H+ [cytosol] -> H+ [mitochondrion]

3077. H+ transport, cytoplasm-ER membrane (r_3525)
   H+ [cytosol] -> H+ [erm]

3078. H2O transport, cytoplasm-ER membrane (r_3526)
   H2O [cytosol] -> H2O [erm]

3079. CO2 transport, cytoplasm-ER membrane (r_3527)
   carbon dioxide [cytosol] -> carbon dioxide [erm]

3080. coenzyme A transport, cytoplasm-ER membrane (r_3528)
   coenzyme A [cytosol] -> coenzyme A [erm]

3081. NADPH transport, cytoplasm-ER membrane (r_3529)
   NADPH [cytosol] -> NADPH [erm]

3082. O2 transport, cytoplasm-ER membrane (r_3531)
   oxygen [cytosol] -> oxygen [erm]

3083. NADH transport, cytoplasm-ER membrane (r_3532)
   NADH [cytosol] -> NADH [erm]

3084. NAD transport, cytoplasm-ER membrane (r_3533)
   NAD [cytosol] -> NAD [erm]

3085. diphosphate transport, cytoplasm-ER membrane (r_3536)
   diphosphate [cytosol] -> diphosphate [erm]

3086. phosphate transport, cytoplasm-ER membrane (r_3537)
   phosphate [cytosol] -> phosphate [erm]

3087. CMP transport, cytoplasm-ER membrane (r_3540)
   CMP [cytosol] -> CMP [erm]

3088. ATP transport, cytoplasm-ER membrane (r_3543)
   ATP [cytosol] -> ATP [erm]

3089. AMP transport, cytoplasm-ER membrane (r_3544)
   AMP [cytosol] -> AMP [erm]

3090. NADPH transport, cytoplasm-lipid particle (r_3583)
   NADPH [cytosol] -> NADPH [lp]

3091. ATP transport, cytoplasm-lipid particle (r_3585)
   ATP [cytosol] -> ATP [lp]

3092. AMP transport, cytoplasm-lipid particle (r_3586)
   AMP [cytosol] -> AMP [lp]

3093. diphosphate transport, cytoplasm-lipid particle (r_3587)
   diphosphate [cytosol] -> diphosphate [lp]

3094. H2O transport, cytoplasm-lipid particle (r_3596)
   H2O [cytosol] -> H2O [lp]

3095. ATP transport, cytoplasm-cell envelope (r_3601)
   ATP [cytosol] -> ATP [ce]

3096. ADP transport, cytoplasm-cell envelope (r_3602)
   ADP [cytosol] -> ADP [ce]

3097. H+ transport, cytoplasm-cell envelope (r_3603)
   H+ [cytosol] -> H+ [ce]

3098. H2O transport, cytoplasm-cell envelope (r_3604)
   H2O [cytosol] -> H2O [ce]

3099. phosphate transport, cytoplasm-cell envelope (r_3605)
   phosphate [cytosol] -> phosphate [ce]

3100. H2O transport, cytoplasm-vacuolar membrane (r_3648)
   H2O [cytosol] -> H2O [vm]

3101. phosphate transport, cytoplasm-vacuolar membrane (r_3649)
   phosphate [cytosol] -> phosphate [vm]

3102. H+ transport, cytoplasm-vacuolar membrane (r_3650)
   H+ [cytosol] -> H+ [vm]

3103. ATP transport, cytoplasm-vacuolar membrane (r_3651)
   ATP [cytosol] -> ATP [vm]

3104. ADP transport, cytoplasm-vacuolar membrane (r_3652)
   ADP [cytosol] -> ADP [vm]

3105. carbon dioxide transport, cytoplasm-vacuolar membrane (r_3653)
   carbon dioxide [cytosol] -> carbon dioxide [vm]

3106. H2O transport, cytoplasm-Golgi membrane (r_3662)
   H2O [cytosol] -> H2O [gm]

3107. phosphate transport, cytoplasm-Golgi membrane (r_3663)
   phosphate [cytosol] -> phosphate [gm]

3108. H+ transport, cytoplasm-Golgi membrane (r_3664)
   H+ [cytosol] -> H+ [gm]

3109. carbon dioxide transport, cytoplasm-Golgi membrane (r_3665)
   carbon dioxide [cytosol] -> carbon dioxide [gm]

3110. ATP transport, cytoplasm-Golgi membrane (r_3666)
   ATP [cytosol] -> ATP [gm]

3111. ADP transport, cytoplasm-Golgi membrane (r_3667)
   ADP [cytosol] -> ADP [gm]

3112. H2O transport, cytoplasm-mitochondrial membrane (r_3668)
   H2O [cytosol] -> H2O [mitochondrial membrane]

3113. carbon dioxide transport, cytoplasm-mitochondrial membrane (r_3669)
   carbon dioxide [cytosol] -> carbon dioxide [mitochondrial membrane]

3114. coenzyme A transport, mitochondrial membrane-cytoplasm (r_3680)
   coenzyme A [mitochondrial membrane] -> coenzyme A [cytosol]

3115. phosphate transport, ER-ER membrane (r_3940)
   phosphate [er] -> phosphate [erm]

3116. H+ transport, mitochondrion-mitochondrial membrane (r_3957)
   H+ [mitochondrion] -> H+ [mitochondrial membrane]

3117. CMP transport, mitochondrion-mitochondrial membrane (r_3959)
   CMP [mitochondrion] -> CMP [mitochondrial membrane]

3118. phosphate transport, mitochondrion-mitochondrial membrane (r_3961)
   phosphate [mitochondrion] -> phosphate [mitochondrial membrane]

3119. diphosphate transport, mitochondrion-mitochondrial membrane (r_3962)
   diphosphate [mitochondrion] -> diphosphate [mitochondrial membrane]

3120. Methanol diffusion (r_4391)
   methanol [cytosol] -> methanol [extracellular space]

3121. Pyrophosphate transport in via proton symport (r_4460)
   2 H+ [extracellular space] + diphosphate [extracellular space] -> diphosphate [cytosol] + 2 H+ [cytosol]

3122. AMP transport in/out via proton symport (r_4463)
   H+ [extracellular space] + AMP [extracellular space] -> AMP [cytosol] + H+ [cytosol]

3123. CMP transport in/out via proton symport (r_4466)
   H+ [extracellular space] + CMP [extracellular space] -> CMP [cytosol] + H+ [cytosol]

3124. ADP/ATP transporter (reversible) (r_1110_REV)
   ADP [mitochondrion] + ATP [cytosol] -> ADP [cytosol] + ATP [mitochondrion]
   Genes: PET9 or AAC3 or AAC1

3125. ammonia transport (reversible) (r_1115_REV)
   ammonium [cytosol] -> ammonium [extracellular space]
   Genes: ATO3 or MEP1 or MEP2 or MEP3

3126. phosphate transport (reversible) (r_1244_REV)
   H+ [cytosol] + phosphate [cytosol] -> H+ [extracellular space] + phosphate [extracellular space]
   Genes: PHO89 or PHO87 or PHO90 or PHO84 or PHO91

3127. sodium proton antiporter (reversible) (r_1258_REV)
   H+ [cytosol] + sodium [extracellular space] -> H+ [extracellular space] + sodium [cytosol]
   Genes: NHX1 or NHA1

3128. water diffusion (reversible) (r_1277_REV)
   H2O [cytosol] -> H2O [extracellular space]
   Genes: AQY2 or AQY1

3129. ADP transport (reversible) (r_1644_REV)
   ADP [nucleus] -> ADP [cytosol]

3130. ADP transport (reversible) (r_1645_REV)
   ADP [er] -> ADP [cytosol]

3131. AMP transport (reversible) (r_1656_REV)
   AMP [cytosol] -> AMP [nucleus]

3132. ATP diffusion (reversible) (r_1660_REV)
   ATP [nucleus] -> ATP [cytosol]

3133. ATP transport (reversible) (r_1661_REV)
   ATP [er] -> ATP [cytosol]

3134. CO2 transport (reversible) (r_1691_REV)
   carbon dioxide [er] -> carbon dioxide [cytosol]

3135. CO2 transport (reversible) (r_1694_REV)
   carbon dioxide [cytosol] -> carbon dioxide [nucleus]

3136. CO2 transport (reversible) (r_1695_REV)
   carbon dioxide [compartment p] -> carbon dioxide [cytosol]

3137. CO2 transport (reversible) (r_1696_REV)
   carbon dioxide [mitochondrion] -> carbon dioxide [cytosol]

3138. CO2 transport (reversible) (r_1697_REV)
   carbon dioxide [extracellular space] -> carbon dioxide [cytosol]

3139. coenzyme A transport (reversible) (r_1698_REV)
   coenzyme A [er] -> coenzyme A [cytosol]

3140. coenzyme A transport (reversible) (r_1699_REV)
   coenzyme A [nucleus] -> coenzyme A [cytosol]

3141. coenzyme A transport (reversible) (r_1700_REV)
   coenzyme A [cytosol] -> coenzyme A [compartment p]

3142. diphosphate transport (reversible) (r_1747_REV)
   diphosphate [compartment p] -> diphosphate [cytosol]

3143. GDP transport (reversible) (r_1801_REV)
   GDP [cytosol] -> GDP [Golgi apparatus]

3144. GDP transport (reversible) (r_1802_REV)
   GDP [nucleus] -> GDP [cytosol]

3145. H+ diffusion (reversible) (r_1825_REV)
   H+ [er] -> H+ [cytosol]

3146. H+ diffusion (reversible) (r_1826_REV)
   H+ [Golgi apparatus] -> H+ [cytosol]

3147. H+ diffusion (reversible) (r_1827_REV)
   H+ [lp] -> H+ [cytosol]

3148. H+ diffusion (reversible) (r_1829_REV)
   H+ [nucleus] -> H+ [cytosol]

3149. H+ diffusion (reversible) (r_1830_REV)
   H+ [compartment p] -> H+ [cytosol]

3150. H+ diffusion (reversible) (r_1831_REV)
   H+ [vacuole] -> H+ [cytosol]

3151. hydrogen peroxide transport (reversible) (r_1839_REV)
   hydrogen peroxide [nucleus] -> hydrogen peroxide [cytosol]

3152. NADPH transport (reversible) (r_1964_REV)
   NADPH [er] -> NADPH [cytosol]

3153. NH3 transport (reversible) (r_1965_REV)
   ammonium [mitochondrion] -> ammonium [cytosol]

3154. O2 transport (reversible) (r_1977_REV)
   oxygen [er] -> oxygen [cytosol]